Pathway: Citrate cycle (TCA cycle) - Francisella tularensis subsp. tularensis TIGB03
KEGG pathway ftg00020
Organism: Francisella tularensis subsp. tularensis TIGB03 (Prokaryotes > Bacteria > other Gammaproteobacteria > Francisella)
Derived from the reference map by orthology, which does not show that the pathway is active here.
Class: Metabolism > Carbohydrate metabolism

The citrate cycle (TCA cycle, Krebs cycle) is an important aerobic pathway for the final steps of the oxidation of carbohydrates and fatty acids. The cycle starts with acetyl-CoA, the activated form of acetate, derived from glycolysis and pyruvate oxidation for carbohydrates and from beta oxidation of fatty acids. The two-carbon acetyl group in acetyl-CoA is transferred to the four-carbon compound of oxaloacetate to form the six-carbon compound of citrate. In a series of reactions two carbons in citrate are oxidized to CO2 and the reaction pathway supplies NADH for use in the oxidative phosphorylation and other metabolic processes. The pathway also supplies important precursor metabolites including 2-oxoglutarate. At the end of the cycle the remaining four-carbon part is transformed back to oxaloacetate. According to the genome sequence data, many organisms seem to lack genes for the full cycle, but contain genes for specific segments.

Citrate cycle (TCA cycle, Krebs cycle) (module M00009, complete in this genome):
(1) Acetyl-CoA + Oxaloacetate <=> Citrate. Citrate + CoA <=> Acetyl-CoA + H2O + Oxaloacetate (R00351, EC 2.3.3.1). Catalysed by citrate synthase: gltA (FTU_0067).
(2) Citrate <=> Isocitrate. Citrate <=> cis-Aconitate + H2O (R01325, EC 4.2.1.3). Catalysed by aconitate hydratase: acnA (FTU_0083). Then: Isocitrate <=> cis-Aconitate + H2O (R01900, EC 4.2.1.3). Catalysed by aconitate hydratase: acnA. Alternatively: Citrate <=> Isocitrate (R01324, EC 4.2.1.3). Catalysed by aconitate hydratase: acnA.
(3) Isocitrate => 2-Oxoglutarate. Isocitrate + NADP+ <=> Oxalosuccinate + NADPH + H+ (R01899, EC 1.1.1.42). Catalysed by isocitrate dehydrogenase: idh (FTU_1541). Then: Oxalosuccinate <=> 2-Oxoglutarate + CO2 (R00268, EC 1.1.1.42). Catalysed by isocitrate dehydrogenase: idh. Alternatively: Isocitrate + NADP+ <=> 2-Oxoglutarate + CO2 + NADPH + H+ (R00267, EC 1.1.1.42). Catalysed by isocitrate dehydrogenase: idh.
(4) 2-Oxoglutarate + Enzyme N6-(lipoyl)lysine => [Dihydrolipoyllysine-residue succinyltransferase] S-succinyldihydrolipoyllysine. 2-Oxoglutarate + Thiamin diphosphate <=> 3-Carboxy-1-hydroxypropyl-ThPP + CO2 (R00621, EC 1.2.4.2). Catalysed by 2-oxoglutarate dehydrogenase E1 component: sucA (FTU_0072). Then: 3-Carboxy-1-hydroxypropyl-ThPP + Enzyme N6-(lipoyl)lysine <=> [Dihydrolipoyllysine-residue succinyltransferase] S-succinyldihydrolipoyllysine + Thiamin diphosphate (R03316, EC 1.2.4.2). Catalysed by 2-oxoglutarate dehydrogenase E1 component: sucA. Alternatively: 2-Oxoglutarate + Enzyme N6-(lipoyl)lysine <=> [Dihydrolipoyllysine-residue succinyltransferase] S-succinyldihydrolipoyllysine + CO2 (R01700, EC 1.2.4.2). Catalysed by 2-oxoglutarate dehydrogenase E1 component: sucA.
(5) [Dihydrolipoyllysine-residue succinyltransferase] S-succinyldihydrolipoyllysine <=> Succinyl-CoA + Enzyme N6-(dihydrolipoyl)lysine. Succinyl-CoA + Enzyme N6-(dihydrolipoyl)lysine <=> CoA + [Dihydrolipoyllysine-residue succinyltransferase] S-succinyldihydrolipoyllysine (R02570, EC 2.3.1.61). Catalysed by 2-oxoglutarate dehydrogenase E2 component (dihydrolipoamide succinyltransferase): sucB (FTU_0073).
(6) Enzyme N6-(dihydrolipoyl)lysine <=> Enzyme N6-(lipoyl)lysine. Enzyme N6-(dihydrolipoyl)lysine + NAD+ <=> Enzyme N6-(lipoyl)lysine + NADH + H+ (R07618, EC 1.8.1.4). Catalysed by dihydrolipoyl dehydrogenase: lpd (FTU_1498).
(7) Succinyl-CoA <=> Succinate. ATP + Succinate + CoA <=> ADP + Orthophosphate + Succinyl-CoA (R00405, EC 6.2.1.5). Catalysed by succinyl-CoA synthetase alpha subunit: sucD (FTU_0553); succinyl-CoA synthetase beta subunit: sucC (FTU_0554).
(8) Succinate <=> Fumarate. Quinone + Succinate <=> Hydroquinone + Fumarate (R02164, EC 1.3.5.1). Catalysed by succinate dehydrogenase flavoprotein subunit: sdhA (FTU_0070); succinate dehydrogenase iron-sulfur subunit: sdhB (FTU_0071); succinate dehydrogenase cytochrome b subunit: sdhC (FTU_0068); succinate dehydrogenase membrane anchor subunit: sdhD (FTU_0069).
(9) Fumarate <=> (S)-Malate. (S)-Malate <=> Fumarate + H2O (R01082, EC 4.2.1.2). Catalysed by fumarate hydratase, class I: fumA (FTU_1608); fumarate hydratase, class II: fumC1 (FTU_0286), fumC2 (FTU_0369).
(10) (S)-Malate <=> Oxaloacetate. (S)-Malate + NAD+ <=> Oxaloacetate + NADH + H+ (R00342, EC 1.1.1.37). Catalysed by malate dehydrogenase: mdh (FTU_0582).

Pyruvate oxidation, pyruvate => acetyl-CoA (module M00307, complete in this genome):
(1) Pyruvate + Thiamin diphosphate => 2-(alpha-Hydroxyethyl)thiamine diphosphate. Pyruvate + Thiamin diphosphate <=> 2-(alpha-Hydroxyethyl)thiamine diphosphate + CO2 (R00014, EC 1.2.4.1). Catalysed by pyruvate dehydrogenase E1 component: aceE (FTU_1500).
(2) 2-(alpha-Hydroxyethyl)thiamine diphosphate + Enzyme N6-(lipoyl)lysine <=> [Dihydrolipoyllysine-residue acetyltransferase] S-acetyldihydrolipoyllysine + Thiamin diphosphate (R03270, EC 1.2.4.1). Catalysed by pyruvate dehydrogenase E1 component: aceE.
(3) [Dihydrolipoyllysine-residue acetyltransferase] S-acetyldihydrolipoyllysine <=> Acetyl-CoA + Enzyme N6-(dihydrolipoyl)lysine. Acetyl-CoA + Enzyme N6-(dihydrolipoyl)lysine <=> CoA + [Dihydrolipoyllysine-residue acetyltransferase] S-acetyldihydrolipoyllysine (R02569, EC 2.3.1.12). Catalysed by pyruvate dehydrogenase E2 component (dihydrolipoyllysine-residue acetyltransferase): aceF (FTU_1499).
- Alternative to steps 1-3: Pyruvate => Acetyl-CoA. Pyruvate + CoA + NAD+ <=> Acetyl-CoA + CO2 + NADH + H+ (R00209, EC 1.2.1.104). Catalysed by pyruvate dehydrogenase E1 component: aceE; dihydrolipoyl dehydrogenase: lpd; pyruvate dehydrogenase E2 component (dihydrolipoyllysine-residue acetyltransferase): aceF.
(4) Enzyme N6-(dihydrolipoyl)lysine <=> Enzyme N6-(lipoyl)lysine. Reaction R07618 (lpd), as in step 6 of module M00009.

Further reactions:
- Oxaloacetate => Phosphoenolpyruvate. ATP + Oxaloacetate <=> ADP + Phosphoenolpyruvate + CO2 (R00341, EC 4.1.1.49). Catalysed by phosphoenolpyruvate carboxykinase (ATP): pckA (FTU_0500).

Compounds on the reference map, across all species:
Pyruvate; Acetyl-CoA; 2-Oxoglutarate; Oxaloacetate; Succinate; Thiamin diphosphate; Phosphoenolpyruvate; Succinyl-CoA; Fumarate; (S)-Malate; Citrate; Isocitrate; cis-Aconitate; 2-(alpha-Hydroxyethyl)thiamine diphosphate; Oxalosuccinate; 3-Carboxy-1-hydroxypropyl-ThPP; Enzyme N6-(lipoyl)lysine; Enzyme N6-(dihydrolipoyl)lysine; [Dihydrolipoyllysine-residue succinyltransferase] S-succinyldihydrolipoyllysine; [Dihydrolipoyllysine-residue acetyltransferase] S-acetyldihydrolipoyllysine

Modules complete in this genome:
- Citrate cycle, first carbon oxidation, oxaloacetate => 2-oxoglutarate (M00010)
- Citrate cycle, second carbon oxidation, 2-oxoglutarate => oxaloacetate (M00011)
- Gluconeogenesis, oxaloacetate => fructose-6P (M00003)
- Citrate cycle (TCA cycle, Krebs cycle) (M00009)
- Pyruvate oxidation, pyruvate => acetyl-CoA (M00307)

Related pathways:
- Glycolysis / Gluconeogenesis; Fatty acid biosynthesis; Fatty acid degradation; Oxidative phosphorylation; Arginine biosynthesis; Alanine, aspartate and glutamate metabolism; Valine, leucine and isoleucine degradation; D-Amino acid metabolism; Glyoxylate and dicarboxylate metabolism
